Peptidoglycan biosynthesis in Lacticaseibacillus rhamnosus
Subsystem of Lactobacillus rhamnosus strain Lrh27 (Tjmoutinho/Lactobacillus), a genome-scale metabolic model of Lacticaseibacillus rhamnosus. It holds 7 reactions and 5 genes.
The model file names no subsystems; reactions are grouped by the subsystem or pathway that their identifiers have in BiGG, VMH, KEGG or MetaCyc, so a group may be only a fragment of its pathway.

1. UDP-N-acetylmuramoyl-L-alanyl-D-glutamate:L-lysine gamma-ligase (ADP-forming), EC 6.3.2.7
   ATP + L-Lysine + UDP-N-acetylmuramoyl-L-alanyl-D-glutamate <=> ADP + Phosphate + H+ + UDP-N-acetylmuramoyl-L-alanyl-D-glutamyl-L-lysine  (cytosol)
   Genes: 47715_._159_._peg_._2812

2. Undecaprenyl-diphosphate phosphohydrolase, EC 3.6.1.27
   H2O + Bactoprenyl diphosphate => Phosphate + 2 H+ + Undecaprenylphosphate  (cytosol)
   Genes: 47715_._159_._peg_._2483

3. UDPMurAc(oyl-L-Ala-D-gamma-Glu-L-Lys-D-Ala-D-Ala):undecaprenyl-phosphate phospho-N-acetylmuramoyl-pentapeptide-transferase, EC 2.7.8.13
   Undecaprenylphosphate + UDPMurAc(oyl-L-Ala-D-gamma-Glu-L-Lys-D-Ala-D-Ala) <=> UMP + MurAc(oyl-L-Ala-D-gamma-Glu-L-Lys-D-Ala-D-Ala)-diphospho- undecaprenol  (cytosol)
   Genes: 47715_._159_._peg_._423

4. UDP-N-acetylmuramoyl-L-alanyl-gamma-D-glutamyl-meso-2,6-diaminopimeloyl-D-alanyl-D-alanine:undecaprenyl-phosphate phospho-N-acetylmuramoyl-pentapeptide-transferase, EC 2.7.8.13
   Undecaprenylphosphate + UDP-N-acetylmuramoyl-L-alanyl-D-glutamyl-6-carboxy-L-lysyl-D-alanyl- D-alanine <=> UMP + Undecaprenyl-diphospho-N-acetylmuramoyl-L-alanyl-D-glutamyl-meso-2-6-diaminopimeloyl-D-alanyl-D-alanine  (cytosol)
   Genes: 47715_._159_._peg_._423

5. UDP-N-acetyl-D-glucosamine:undecaprenyl-diphospho-N-acetylmuramoyl-L-alanyl-gamma-D-glutamyl-meso-2,6-diaminopimeloyl-D-alanyl-D-alanine 4-beta-N-acetylglucosaminlytransferase, EC 2.4.1.227
   UDP-N-acetylglucosamine + Undecaprenyl-diphospho-N-acetylmuramoyl-L-alanyl-D-glutamyl-meso-2-6-diaminopimeloyl-D-alanyl-D-alanine <=> UDP + Undecaprenyl-diphospho-N-acetylmuramoyl--N-acetylglucosamine-L-ala-D-glu-meso-2-6-diaminopimeloyl-D-ala-D-ala  (cytosol)
   Genes: 47715_._159_._peg_._421

6. UDP-N-acetyl-D-glucosamine:N-acetyl-alpha-D-muramyl(oyl-L-Ala-gamma-D-Glu-L-Lys-D-Ala-D-Ala)-diphosphoundecaprenol 4-beta-N-acetylglucosaminlytransferase, EC 2.4.1.227
   UDP-N-acetylglucosamine + MurAc(oyl-L-Ala-D-gamma-Glu-L-Lys-D-Ala-D-Ala)-diphospho- undecaprenol <=> UDP + Undecaprenyl-diphospho-N-acetylmuramoyl-(N-acetylglucosamine)-L-alanyl-gamma-D-glutamyl-L-lysyl-D-alanyl-D-alanine  (cytosol)
   Genes: 47715_._159_._peg_._421

7. Undecaprenyl-diphospho-N-acetylmuramoyl-(N-acetylglucosamine)-L-alanyl-gamma-D-glutamyl-L-lysyl-D-alanyl-D-alanine:ammonia ligase (ADP-forming), EC 6.3.5.-
   ATP + NH3 + Undecaprenyl-diphospho-N-acetylmuramoyl-(N-acetylglucosamine)-L-alanyl-gamma-D-glutamyl-L-lysyl-D-alanyl-D-alanine => ADP + Phosphate + H+ + Undecaprenyl-diphospho-N-acetylmuramoyl-(N-acetylglucosamine)-L-alanyl-D-isoglutaminyl-L-lysyl-D-alanyl-D-alanine  (cytosol)
   Genes: 47715_._159_._peg_._833